A KEGG organism pathway
Organism: Mycobacterium canettii CIPT 140070010 (Prokaryotes > Bacteria > Actinomycetota > Mycobacterium)
The steps and any description are KEGG's general ones. This genome's genes are matched to them by orthology.

Genes
  rpsA (BN42_21554): Putative ribosomal protein S1 RpsA [K02945]
  rpsB (BN42_40885): Putative 30S ribosomal protein S2 RpsB [K02967]
  rpsC (BN42_20464): Putative 30S ribosomal protein S3 RpsC [K02982]
  rpsD (BN42_50136): Putative 30S ribosomal protein S4 RpsD [K02986]
  rpsE (BN42_20479): Putative 30S ribosomal protein S5 RpsE [K02988]
  rpsF (BN42_10078): Putative 30s ribosomal protein S6 RpsF [K02990]
  rpsG (BN42_20435): 30S ribosomal subunit protein S7 [K02992]
  rpsH (BN42_20476): Putative 30s ribosomal protein S8 RpsH [K02994]
  rpsI (BN42_50119): Putative 30S ribosomal protein S9 RpsI [K02996]
  rpsJ (BN42_20456): 30s ribosomal protein S10 RpsJ (transcription antitermination factor NusE) [K02946]
  rpsK (BN42_50137): Putative 30s ribosomal protein S11 RpsK [K02948]
  rpsL (BN42_20434): Putative 30s ribosomal protein S12 RpsL [K02950]
  rpsM (BN42_50138): Putative 30S ribosomal protein S13 RpsM [K02952]
  rpsN (BN42_30364): 30S ribosomal protein S14 RpsN2 [K02954]
  rpsO (BN42_40765): Putative 30s ribosomal protein S15 RpsO [K02956]
  rpsP (BN42_40906): Putative 30S ribosomal protein S16 RpsP [K02959]
  rpsQ (BN42_20467): Putative 30s ribosomal protein S17 RpsQ [K02961]
  rpsR (BN42_10080): Putative 30S ribosomal protein S18-1 RpsR1 [K02963]
  rpsR (BN42_30363): Putative ribosomal protein S18 RpsR2 [K02963]
  rpsS (BN42_20462): Putative 30s ribosomal protein S19 RpsS [K02965]
  rpsT (BN42_40354): Putative 30s ribosomal protein S20 RpsT [K02968]
  rplA (BN42_20385): Putative 50s ribosomal protein L1 RplA [K02863]
  rplB (BN42_20460): Putative 50s ribosomal protein L2 RplB [K02886]
  rplC (BN42_20457): Putative 50s ribosomal protein L3 RplC [K02906]
  rplD (BN42_20458): Putative 50S ribosomal protein L4 RplD [K02926]
  rplE (BN42_20474): Putative 50S ribosomal protein L5 RplE [K02931]
  rplF (BN42_20477): Putative 50S ribosomal protein L6 RplF [K02933]
  rplL (BN42_20396): Putative 50s ribosomal protein l7/l12 RplL (SA1) [K02935]
  rplI (BN42_10081): Putative 50s ribosomal protein L9 RplI [K02939]
  rplJ (BN42_20395): 50S ribosomal subunit protein L10 [K02864]
  rplK (BN42_20384): Putative 50s ribosomal protein L11 RplK [K02867]
  rplM (BN42_50120): 50S ribosomal subunit protein L13 [K02871]
  rplN (BN42_20472): Putative 50S ribosomal protein L14 RplN [K02874]
  rplO (BN42_20481): Putative 50S ribosomal protein L15 RplO [K02876]
  rplP (BN42_20465): Putative 50s ribosomal protein L16 RplP [K02878]
  rplQ (BN42_50134): 50S ribosomal protein L17 [K02879]
  rplR (BN42_20478): Putative 50S ribosomal protein L18 RplR [K02881]
  rplS (BN42_40900): Putative 50s ribosomal protein L19 RplS [K02884]
  rplT (BN42_21570): 50S ribosomal subunit protein L20 [K02887]
  rplU (BN42_40390): Putative 50S ribosomal protein L21 RplU [K02888]
  rplV (BN42_20463): Putative 50S ribosomal protein L22 RplV [K02890]
  rplW (BN42_20459): 50S ribosomal subunit protein L23 [K02892]
  rplX (BN42_20473): Putative 50s ribosomal protein L24 RplX [K02895]
  rplY (BN42_20838): Putative 50s ribosomal protein L25 RplY [K02897]
  rpmA (BN42_40389): Putative 50s ribosomal protein L27 RpmA [K02899]
  rpmB (BN42_10143): 50S ribosomal protein L28-1 [K02902]
  rpmB (BN42_40978): Putative 50S ribosomal protein L28 [K02902]
  rpmB (BN42_30366): Putative 50s ribosomal protein L28 RpmB2 [K02902]
  rpmC (BN42_20466): 50S ribosomal protein L29 [K02904]
  rpmD (BN42_20480): Putative 50S ribosomal protein L30 RpmD [K02907]
  rpmE (BN42_21195): Putative 50S ribosomal protein L31 RpmE [K02909]
  rpmF (BN42_20798): 50S ribosomal protein L32 [K02911]
  BN42_20378: Putative 50s ribosomal protein L33 2 RpmG2 [K02913]
  rpmG (BN42_30365): 50S ribosomal subunit protein L33 [K02913]
  BN42_CDS4525201R: 50S ribosomal protein L34 [K02914]
  rpmI (BN42_21569): Putative 50s ribosomal protein L35 RpmI [K02916]
  rpmJ (BN42_CDS4001020R): 50S ribosomal protein L36 [K02919]
  BN42_16s_rRNA_1: ribosomal RNA 16S ribosomal RNA [K01977]
  BN42_23s_rRNA_1: ribosomal RNA 23S ribosomal RNA [K01980]
  BN42_5s_rRNA_1: ribosomal RNA 5S ribosomal RNA [K01985]

Name of this pathway: Ribosome - Mycobacterium canettii CIPT 140070010
KEGG pathway mcx03010
Class: Genetic Information Processing > Translation
